Generated from BioCyc Pathway/Genome Database (SystemsBioinformatics/pub-data): nicotine degradation II (pyrrolidine pathway)
Organism: Pseudomonas putida KT2440
6 reactions.

1. nicotine dehydrogenase, EC 1.3.99.-
   (S)-nicotine + an oxidized electron acceptor → N-methylmyosmine + a reduced electron acceptor  (CCO-CYTOSOL)
   Note: BIOCYC: RXN-13076

2. RXN-13077
   N-methylmyosmine + H2O → pseudooxynicotine  (CCO-CYTOSOL)
   Note: BIOCYC: RXN-13077

3. 4-(methylamino)-1-(pyridin-3-yl)butan-1-one:oxygen oxidoreductase (methylamine releasing), EC 1.4.3.24
   pseudooxynicotine + oxygen + H2O → 4-oxo-4-(pyridin-3-yl)butanal + methylamine + hydrogen peroxide  (CCO-CYTOSOL)
   Note: BIOCYC: RXN-13088

4. 3-succinoylsemialdehyde-pyridine dehydrogenase, EC 1.2.1.83
   4-oxo-4-(pyridin-3-yl)butanal + H2O + NADP+ → 4-oxo-4-(3-pyridyl)-butanoate + NADPH + 2 H+  (CCO-CYTOSOL)
   Note: BIOCYC: RXN-13089

5. RXN-13082, EC 1.5.99.-
   4-oxo-4-(3-pyridyl)-butanoate + an oxidized electron acceptor + H2O → 6-hydroxy-3-succinoyl-pyridine + a reduced electron acceptor  (CCO-CYTOSOL)
   Note: BIOCYC: RXN-13082

6. 6-hydroxy-3-succinoyl-pyridine 3-monooxygenase, EC 1.14.13.163
   6-hydroxy-3-succinoyl-pyridine + oxygen + 2 NADH + 2 H+ → succinate semialdehyde + 2,5-dihydroxypyridine + H2O + 2 NAD+  (CCO-CYTOSOL)
   Note: BIOCYC: RXN-13081